bsub (cdanielmachado/carveme): Tyrosine, Tryptophan, and Phenylalanine Metabolism
Organism: Bacillus subtilis subsp. subtilis str. 168
18 reactions and 24 genes.
The model file names no subsystems; reactions are grouped by the subsystem or pathway that their identifiers have in BiGG, VMH, KEGG or MetaCyc, so a group may be only a fragment of its pathway.

1. 3-deoxy-D-arabino-heptulosonate 7-phosphate synthetase, EC 2.5.1.54
   D-Erythrose 4-phosphate + H2O + Phosphoenolpyruvate → 2-Dehydro-3-deoxy-D-arabino-heptonate 7-phosphate + Phosphate  (cytosol)
   Genes: aroX

2. 3-dehydroquinate synthase, EC 4.2.3.4
   2-Dehydro-3-deoxy-D-arabino-heptonate 7-phosphate → 3-Dehydroquinate + Phosphate  (cytosol)
   Genes: aroB

3. 3-dehydroquinate dehydratase, irreversible, EC 4.2.1.10
   3-Dehydroquinate → 3-Dehydroshikimate + H2O  (cytosol)
   Genes: clpC or aroC or yqhS

4. Shikimate dehydrogenase, EC 1.1.1.25, 1.1.1.282
   3-Dehydroshikimate + H+ + NADPH ⇌ NADP+ + Shikimate  (cytosol)
   Genes: aroE

5. Shikimate kinase, EC 2.7.1.71
   ATP + Shikimate → ADP + H+ + Shikimate 5-phosphate  (cytosol)
   Genes: aroK

6. 3-phosphoshikimate 1-carboxyvinyltransferase, EC 2.5.1.19
   Phosphoenolpyruvate + Shikimate 5-phosphate ⇌ 5-O-(1-Carboxyvinyl)-3-phosphoshikimate + Phosphate  (cytosol)
   Genes: aroA

7. Chorismate synthase, EC 4.2.3.5
   5-O-(1-Carboxyvinyl)-3-phosphoshikimate → Chorismate + Phosphate  (cytosol)
   Genes: aroF

8. Anthranilate synthase, EC 4.1.3.27
   Chorismate + L-Glutamine → Anthranilate + L-Glutamate + H+ + Pyruvate  (cytosol)
   Genes: pabA and trpE

9. Anthranilate phosphoribosyltransferase, EC 2.4.2.18
   Anthranilate + 5-Phospho-alpha-D-ribose 1-diphosphate → Diphosphate + N-(5-Phospho-D-ribosyl)anthranilate  (cytosol)
   Genes: trpD

10. Phosphoribosylanthranilate isomerase (irreversible), EC 5.3.1.24
   N-(5-Phospho-D-ribosyl)anthranilate → 1-(2-Carboxyphenylamino)-1-deoxy-D-ribulose 5-phosphate  (cytosol)
   Genes: ynaI or trpF

11. Indole-3-glycerol-phosphate synthase, EC 4.1.1.48
   1-(2-Carboxyphenylamino)-1-deoxy-D-ribulose 5-phosphate + H+ → C'-(3-Indolyl)-glycerol 3-phosphate + CO2 + H2O  (cytosol)
   Genes: trpC

12. Tryptophan synthase (indoleglycerol phosphate), EC 4.2.1.20
   C'-(3-Indolyl)-glycerol 3-phosphate + L-Serine → Glyceraldehyde 3-phosphate + H2O + L-Tryptophan  (cytosol)
   Genes: trpA and trpB

13. Tryptophanase (L-tryptophan), EC 4.1.99.1
   H2O + L-Tryptophan ⇌ Indole + Ammonium + Pyruvate  (cytosol)

14. Phenylalanine transaminase, EC 2.6.1.1, 2.6.1.5, 2.6.1.57, 2.6.1.9
   2-Oxoglutarate + L-Phenylalanine ⇌ L-Glutamate + Phenylpyruvate  (cytosol)
   Genes: yhdR or hisC or hisH

15. Tyrosine transaminase, EC 2.6.1.1, 2.6.1.5, 2.6.1.57, 2.6.1.9
   2-Oxoglutarate + L-Tyrosine ⇌ 3-(4-Hydroxyphenyl)pyruvate + L-Glutamate  (cytosol)
   Genes: yhdR or hisC or hisH

16. Chorismate mutase, EC 5.4.99.5
   Chorismate → Prephenate  (cytosol)
   Genes: aroH or thrR or aroX

17. Prephenate dehydrogenase, EC 1.3.1.12
   NAD+ + Prephenate → 3-(4-Hydroxyphenyl)pyruvate + CO2 + NADH  (cytosol)
   Genes: tyrA

18. Prephenate dehydratase, EC 4.2.1.51, 4.2.1.91
   H+ + Prephenate → CO2 + H2O + Phenylpyruvate  (cytosol)
   Genes: pheA